1380767.3 (emmamglass/PATHGENN): Terpenoid backbone biosynthesis
Organism: Campylobacter jejuni subsp. jejuni 00-2426
10 reactions and 9 genes.
The model file names no subsystems; reactions are grouped by the subsystem or pathway that their identifiers have in BiGG, VMH, KEGG or MetaCyc, so a group may be only a fragment of its pathway.
The model names genes by KEGG entries, such as cjej:N564_01342. These are probably homologs, not this organism's own genes.

- 2-C-methyl-D-erythritol4-phosphate + NADP <=> 1-deoxy-D-xylulose5-phosphate + NADPH + H+ in the cytosol. 1-Deoxy-D-xylulose-5-phosphate isomeroreductase (EC 1.1.1.267), encoded by cjej:N564_01342.
- 2-C-methyl-D-erythritol2-4-cyclodiphosphate + CMP => 2-phospho-4--cytidine5-diphospho-2-C-methyl-D-erythritol in the cytosol. 2-C-methyl-D-erythritol 2,4-cyclodiphosphate synthase (EC 4.6.1.12), encoded by cje:Cj1607.
- 4--cytidine5-diphospho-2-C-methyl-D-erythritol + ATP <=> ADP + H+ + 2-phospho-4--cytidine5-diphospho-2-C-methyl-D-erythritol in the cytosol. Cdp-Me Kinase (EC 2.7.1.148), encoded by cjej:N564_01072.
- 2 H+ + 2-C-methyl-D-erythritol2-4-cyclodiphosphate + 2 Reducedferredoxin <=> H2O + 1-Hydroxy-2-methyl-2-butenyl 4-diphosphate + 2 Oxidizedferredoxin in the cytosol. (E)-4-hydroxy-3-methylbut-2-en-1-yl-diphosphate:oxidized ferredoxin (EC 1.17.7.1), encoded by cjj:CJJ81176_0709.
- 1-Hydroxy-2-methyl-2-butenyl 4-diphosphate + NADH + H+ => DMAPP + H2O + NAD in the cytosol. (E)-4-hydroxy-3-methylbut-2-en-1-yl diphosphate reductase (EC 1.17.1.2), encoded by thep:DYI95_005535 or cje:Cj0894c.
- Isopentenyldiphosphate + DMAPP => PPi + H+ + Geranyldiphosphate in the cytosol. (2E,6E)-farnesyl diphosphate synthetase (EC 2.5.1.1), encoded by cje:Cj1644.
- Geranyldiphosphate + Isopentenyldiphosphate => PPi + H+ + Farnesyldiphosphate in the cytosol. (2E,6E)-farnesyl diphosphate synthase (EC 2.5.1.10), encoded by cje:Cj1644.
- Farnesyldiphosphate + 5 Isopentenyldiphosphate => Farnesylfarnesylgeraniol + 5 PPi + 5 H+ in the cytosol. (2E,6E)-Farnesyl-Diphosphate:Isopentenyl-Diphosphate Farnesyltranstransferase (Adding 5 Isopentenyl Units) (EC 2.5.1.90), encoded by cjp:A911_02635.
- NADPH + H+ + 1-Hydroxy-2-methyl-2-butenyl 4-diphosphate => NADP + Isopentenyldiphosphate + H2O in the cytosol. (E)-4-hydroxy-3-methylbut-2-en-1-yl diphosphate reductase (EC 1.17.1.2), encoded by thep:DYI95_005535 or cje:Cj0894c.
- trans,trans,cis-Geranylgeranyl diphosphate + 7 Isopentenyldiphosphate => 7 PPi + 7 H+ + Bactoprenyl diphosphate in the cytosol. Di-Trans,Poly-Cis-Decaprenyl-Diphosphate:Isopentenyl-Diphosphate (EC 2.5.1.31), encoded by cjej:N564_00801.